One subsystem of P2_A3 (Mvgnu/glyclact), a genome-scale metabolic model of an organism or community that the file does not name: 3 reactions and 1 gene.
The model file names no subsystems; reactions are grouped by the subsystem or pathway that their identifiers have in BiGG, VMH, KEGG or MetaCyc, so a group may be only a fragment of its pathway.

1. 2 aminoethylphosphonate pyruvate transaminase
   2-Aminoethylphosphonate + Pyruvate <-> L-Alanine + Phosphonoacetaldehyde + H+  (cytosol)

2. Phosphonoaldehyde dehydrogenase   NADH
   NADH + O2 + Phosphonoacetaldehyde <-> H2O + NAD+ + Phosphonoacetate  (cytosol)

3. Phosphonoacetate hydrolase
   H2O + Phosphonoacetate -> Acetate + Phosphate  (cytosol)
   Genes: JCDJINHA_04313

Subsystem: Phosphonate and phosphinate metabolism